One subsystem of 2702.489 (emmamglass/bacterialvaginosis_interactions), a genome-scale metabolic model of Gardnerella vaginalis: 33 reactions and 5 genes.
The model file names no subsystems; reactions are grouped by the subsystem or pathway that their identifiers have in BiGG, VMH, KEGG or MetaCyc, so a group may be only a fragment of its pathway.
The model names genes by KEGG entries, such as gvh:HMPREF9231_0834. These are probably homologs, not this organism's own genes.

- Palmitate + ATP + CoA → Palmitoyl-CoA + PPi + AMP + H+ in the cytosol. Acyl-Coenzyme A Ligase (EC 6.2.1.3), encoded by gvh:HMPREF9231_0834 or gvg:HMPREF0421_20952 or gvg:HMPREF0421_20805.
- ATP + Acetyl-CoA + H2CO3 → Malonyl-CoA + ADP + Phosphate + H+ in the cytosol. ACCOACr (EC 6.4.1.2), encoded by gvg:HMPREF0421_21230.
- H+ + Malonyl-CoA + ACP ⇌ CoA + Malonyl-acyl-carrierprotein- in the cytosol. FabD (EC 2.3.1.39, 2.3.1.85, 2.3.1.86), encoded by gvg:HMPREF0421_21228.
- Myristoyl-ACP + Malonyl-acyl-carrierprotein- ⇌ 3-oxohexadecanoyl-acp + CO2 + ACP in the cytosol. 3-oxoacyl-[acyl-carrier-protein] synthase (EC 2.3.1.179, 2.3.1.180, 2.3.1.41), encoded by gvg:HMPREF0421_21228.
- R-3-hydroxypalmitoyl-acyl-carrierprotein- + NADP + 2 H+ ⇌ NADPH + 3-oxohexadecanoyl-acp in the cytosol. (3R)-3-Hydroxypalmitoyl-[acyl-carrier-protein]:NADP+ oxidoreductase (EC 1.1.1.100, 2.3.1.85, 2.3.1.86), encoded by gvg:HMPREF0421_21228.
- Acetyl-ACP + Malonyl-acyl-carrierprotein- ⇌ Acetoacetyl-ACP + CO2 + ACP in the cytosol. Acetoacetyl-[Acyl-Carrier Protein] Synthase (EC 2.3.1.179, 2.3.1.180, 2.3.1.41), encoded by gvg:HMPREF0421_21228.
- (R)-3-Hydroxybutanoyl-[acyl-carrier protein] + NADP ⇌ NADPH + Acetoacetyl-ACP in the cytosol. (3R)-3-Hydroxybutanoyl-[acyl-carrier protein]:NADP+ oxidoreductase (EC 1.1.1.100, 2.3.1.85, 2.3.1.86), encoded by gvg:HMPREF0421_21228.
- hexadecanoyl-acp + H+ + Malonyl-acyl-carrierprotein- ⇌ 3-Oxostearoyl-[acp] + CO2 + ACP in the cytosol. 3-Oxoacyl-[Acyl-Carrier-Protein] Synthase Homolog (EC 2.3.1.-, 2.3.1.179, 2.3.1.41), encoded by gvg:HMPREF0421_21228.
- Dodecanoyl-ACP + Malonyl-acyl-carrierprotein- ⇌ CO2 + 3-oxotetradecanoyl-acp + ACP in the cytosol. Beta-Ketoacyl-Acp Synthetase (EC 2.3.1.179, 2.3.1.180, 2.3.1.41), encoded by gvg:HMPREF0421_21228.
- HMA + NADP ⇌ 3-oxotetradecanoyl-acp + NADPH in the cytosol. 3-Oxo-Meristoyl-[Acyl-Carrier Protein] Reductase (EC 1.1.1.100, 2.3.1.85, 2.3.1.86), encoded by gvg:HMPREF0421_21228.
- Decanoyl-ACP + Malonyl-acyl-carrierprotein- ⇌ CO2 + 3-oxododecanoyl-acp + ACP in the cytosol. 3-oxo-dodecanoyl-[acyl-carrier protein] synthase (EC 2.3.1.179, 2.3.1.180, 2.3.1.41), encoded by gvg:HMPREF0421_21228.
- D-3-Hydroxydodecanoyl-[acp] + NADP ⇌ 3-oxododecanoyl-acp + NADPH in the cytosol. 3-Oxo-Dodecanoyl-[Acyl-Carrier Protein] Reductase (EC 1.1.1.100, 2.3.1.85, 2.3.1.86), encoded by gvg:HMPREF0421_21228.
- Octanoyl-ACP + Malonyl-acyl-carrierprotein- ⇌ 3-oxodecanoyl-acp + CO2 + ACP in the cytosol. 3-oxo-decanoyl-[acyl-carrier protein] synthase (EC 2.3.1.179, 2.3.1.180, 2.3.1.41), encoded by gvg:HMPREF0421_21228.
- (R)-3-Hydroxydecanoyl-[acyl-carrier protein] + NADP ⇌ NADPH + H+ + 3-oxodecanoyl-acp in the cytosol. (3R)-3-Hydroxydecanoyl-[acyl-carrier-protein]:NADP+ oxidoreductase (EC 1.1.1.100, 2.3.1.85, 2.3.1.86), encoded by gvg:HMPREF0421_21228.
- Acetyl-CoA + ACP ⇌ CoA + Acetyl-ACP in the cytosol. 3-oxoacyl-[acyl-carrier-protein] synthase III, beta-ketoacyl-ACP synthase III / 3-ketoacyl-acyl carrier protein synthase III (KAS III) (EC 2.3.1.179, 2.3.1.180, 2.3.1.38), encoded by gvg:HMPREF0421_21228.
- Butyryl-ACP + Malonyl-acyl-carrierprotein- ⇌ 3-Oxohexanoyl-[acp] + CO2 + ACP in the cytosol. 3-oxo-hexanoyl-[acyl-carrier protein] synthase (EC 2.3.1.179, 2.3.1.180, 2.3.1.41), encoded by gvg:HMPREF0421_21228.
- NADP + D-3-Hydroxyhexanoyl-[acp] ⇌ NADPH + 3-Oxohexanoyl-[acp] in the cytosol. 3-Hydroxyhexanoyl-[Acyl-Carrier Protein] Reductase (EC 1.1.1.100, 2.3.1.85, 2.3.1.86), encoded by gvg:HMPREF0421_21228.
- H+ + Hexanoyl-ACP + Malonyl-acyl-carrierprotein- ⇌ CO2 + 3-oxooctanoyl-acp + ACP in the cytosol. 3-oxo-octanoyl-[acyl-carrier protein] synthase (EC 2.3.1.179, 2.3.1.180, 2.3.1.41), encoded by gvg:HMPREF0421_21228.
- (R)-3-Hydroxyoctanoyl-[acyl-carrier protein] + NADP ⇌ 3-oxooctanoyl-acp + NADPH + H+ in the cytosol. (3R)-3-Hydroxyoctanoyl-[acyl-carrier-protein]:NADP+ oxidoreductase (EC 1.1.1.100, 2.3.1.85, 2.3.1.86), encoded by gvg:HMPREF0421_21228.
- Dodecanoyl-ACP + NAD ⇌ (2E)-Dodecenoyl-[acp] + NADH + 2 H+ in the cytosol. Trans Dodec-2-Enoyl-[Acp] Reductase (EC 1.3.1.9, 2.3.1.86), encoded by gvg:HMPREF0421_21228.
- D-3-Hydroxydodecanoyl-[acp] ⇌ H2O + (2E)-Dodecenoyl-[acp] in the cytosol. Fatty-Acid Synthase (EC 2.3.1.85, 2.3.1.86, 4.2.1.58), encoded by gvg:HMPREF0421_21228.
- Decanoyl-ACP + NAD ⇌ (2E)-Decenoyl-[acp] + NADH + 2 H+ in the cytosol. 2enoyl-acp reductase (c10:0) (EC 1.3.1.9, 2.3.1.86), encoded by gvg:HMPREF0421_21228.
- (R)-3-Hydroxydecanoyl-[acyl-carrier protein] ⇌ H2O + H+ + (2E)-Decenoyl-[acp] in the cytosol. Fatty-Acid Synthase (EC 2.3.1.85, 2.3.1.86, 4.2.1.58), encoded by gvg:HMPREF0421_21228.
- (R)-3-Hydroxyoctanoyl-[acyl-carrier protein] ⇌ (2E)-Octenoyl-[acp] + H2O in the cytosol. Fatty-Acid Synthase (EC 2.3.1.85, 2.3.1.86, 4.2.1.58), encoded by gvg:HMPREF0421_21228.
- Octanoyl-ACP + NAD ⇌ NADH + H+ + (2E)-Octenoyl-[acp] in the cytosol. Trans Oct-2-Enoyl-[Acp] Reductase (EC 1.3.1.9, 2.3.1.86), encoded by gvg:HMPREF0421_21228.
- HMA ⇌ (2E)-Tetradecenoyl-[acp] + H2O in the cytosol. Fatty-Acid Synthase (EC 2.3.1.85, 2.3.1.86, 4.2.1.59), encoded by gvg:HMPREF0421_21228.
- NAD + Myristoyl-ACP ⇌ NADH + 2 H+ + (2E)-Tetradecenoyl-[acp] in the cytosol. C-acyltransferase(decarboxylating, oxoacyl- and enoyl-reducing) (EC 1.3.1.9, 2.3.1.86), encoded by gvg:HMPREF0421_21228.
- NAD + hexadecanoyl-acp ⇌ (2E)-Hexadecenoyl-[acp] + NADH + H+ in the cytosol. 2enoyl-acp reductase (c16:0) (EC 1.3.1.9, 2.3.1.86), encoded by gvg:HMPREF0421_21228.
- 2 H+ + R-3-hydroxypalmitoyl-acyl-carrierprotein- ⇌ H2O + (2E)-Hexadecenoyl-[acp] in the cytosol. Fatty-Acid Synthase (EC 2.3.1.85, 2.3.1.86, 4.2.1.61), encoded by gvg:HMPREF0421_21228.
- Hexanoyl-ACP + NAD ⇌ (2E)-Hexenoyl-[acp] + NADH + H+ in the cytosol. Trans Hex-2-Enoyl-[Acp]-Reductase (EC 1.3.1.9, 2.3.1.86), encoded by gvg:HMPREF0421_21228.
- D-3-Hydroxyhexanoyl-[acp] ⇌ H2O + (2E)-Hexenoyl-[acp] in the cytosol. Fatty-Acid Synthase (EC 2.3.1.85, 2.3.1.86, 4.2.1.58), encoded by gvg:HMPREF0421_21228.
- Butyryl-ACP + NAD ⇌ But-2-enoyl-[acyl-carrier protein] + NADH + 2 H+ in the cytosol. 2enoyl-acp reductase (c4:0) (EC 1.3.1.9, 2.3.1.86), encoded by gvg:HMPREF0421_21228.
- (R)-3-Hydroxybutanoyl-[acyl-carrier protein] ⇌ H2O + But-2-enoyl-[acyl-carrier protein] in the cytosol. Crotonoyl-[Acyl-Carrier-Protein] Hydratase (EC 4.2.1.58), encoded by gvg:HMPREF0421_21228.

Genes: gvh:HMPREF9231_0834, gvg:HMPREF0421_20952, gvg:HMPREF0421_20805, gvg:HMPREF0421_21230, gvg:HMPREF0421_21228

Subsystem: Fatty acid biosynthesis